A KEGG organism pathway
Organism: Spiroplasma mirum GNAT3597 (Prokaryotes > Bacteria > Mycoplasmatota > Spiroplasma)
Projected from a reference pathway through KEGG orthologs, so not all of it need apply to this organism.

## Genes
eno (SATRI_v1c09890): enolase [K01689; EC 4.2.1.11]
pnp (SATRI_v1c02020): polynucleotide phosphorylase [K00962; EC 2.7.7.8]
rnr (SATRI_v1c01120): ribonuclease R [K12573; EC 3.1.13.1]
SATRI_v1c04660: DEAD-box ATP-dependent RNA helicase [K05592; EC 5.6.2.7]
rny (SATRI_v1c08990): ribonuclease Y [K18682; EC 3.1.-.-]
SATRI_v1c02960: metallo-beta-lactamase superfamily hydrolase [K12574; EC 3.1.-.-]
SATRI_v1c09450: metallo-beta-lactamase family protein [K12574; EC 3.1.-.-]
pfkA (SATRI_v1c07590): 6-phosphofructokinase [K00850; EC 2.7.1.11]
dnaK (SATRI_v1c01990): molecular chaperone DnaK [K04043]

Name of this pathway: RNA degradation - Spiroplasma mirum GNAT3597
KEGG pathway satr03018
Class: Genetic Information Processing > Folding, sorting and degradation
